One subsystem of 1496.2546.PATRIC.KEGGprot.bhi (csbl/cdifficile_diet_interactions), a genome-scale metabolic model of an organism or community that the file does not name: 59 reactions and 56 genes.
The model file names no subsystems; reactions are grouped by the subsystem or pathway that their identifiers have in BiGG, VMH, KEGG or MetaCyc, so a group may be only a fragment of its pathway.
The model names genes by KEGG entries, such as ful:C4N20_09200. These are probably homologs, not this organism's own genes.

- N-Carbamoyl-L-aspartate + H+ ⇌ S-Dihydroorotate + H2O in the cytosol. Dihydroorotase (EC 3.5.2.3), encoded by ful:C4N20_09200 or cdc:CD196_3456 or cdc:CD196_1398.
- O2 + S-Dihydroorotate → H2O2 + Orotate in the cytosol. Dihydroorotate Dehydrogenase (Ambiguous) (EC 1.3.3.1, 1.3.98.1), encoded by cdc:CD196_1941.
- Orotidylic acid + PPi + H+ ⇌ Orotate + PRPP in the cytosol. OPRT (EC 2.4.2.10), encoded by cdf:CD630_01870.
- Uracil + PRPP → PPi + H+ + UMP in the cytosol. UMP diphosphorylase (EC 2.4.2.9), encoded by cdf:CD630_25950 or cdf:CD630_34790.
- UMP + H2O → Phosphate + Uridine in the cytosol. Rxnqt-4150 (EC 3.1.3.5), encoded by cdc:CD196_2377 or caqu:CAQU_08040 or tco:Theco_1499 or cck:Ccar_23420.
- Cytidine + H2O + H+ ⇌ Uridine + NH3 in the cytosol. Cytidine Deaminase (EC 3.5.4.5), encoded by cdc:CD196_0730 or cdf:CD630_24380.
- ITP + Uridine ⇌ H+ + IDP + UMP in the cytosol. ITP:uridine 5'-phosphotransferase (EC 2.7.1.48), encoded by ial:IALB_0134 or cdc:CD196_0498.
- ITP + Cytidine ⇌ CMP + H+ + IDP in the cytosol. ITP:cytidine 5'-phosphotransferase (EC 2.7.1.48), encoded by ial:IALB_0134 or cdc:CD196_0498.
- dUTP + Uridine ⇌ dUDP + H+ + UMP in the cytosol. dUTP:uridine 5'-phosphotransferase (EC 2.7.1.48), encoded by ial:IALB_0134 or cdc:CD196_0498.
- dGTP + Uridine ⇌ dGDP + H+ + UMP in the cytosol. dGTP:uridine 5'-phosphotransferase (EC 2.7.1.48), encoded by ial:IALB_0134 or cdc:CD196_0498.
- GTP + Uridine ⇌ GDP + H+ + UMP in the cytosol. GTP:uridine 5'-phosphotransferase (EC 2.7.1.48), encoded by ial:IALB_0134 or cdc:CD196_0498.
- UTP + Uridine ⇌ UDP + H+ + UMP in the cytosol. UTP:uridine 5'-phosphotransferase (EC 2.7.1.48), encoded by ial:IALB_0134 or cdc:CD196_0498.
- Uridine + dCTP ⇌ H+ + UMP + dCDP in the cytosol. dCTP:uridine 5'-phosphotransferase (EC 2.7.1.48), encoded by ial:IALB_0134 or cdc:CD196_0498.
- Uridine + TTP ⇌ H+ + UMP + dTDP in the cytosol. dTTP:uridine 5'-phosphotransferase (EC 2.7.1.48), encoded by ial:IALB_0134 or cdc:CD196_0498.
- ATP + Uridine ⇌ ADP + H+ + UMP in the cytosol. ATP:uridine 5'-phosphotransferase (EC 2.7.1.48), encoded by ial:IALB_0134 or cdc:CD196_0498.
- dATP + Uridine ⇌ H+ + UMP + dADP in the cytosol. dATP:uridine 5'-phosphotransferase (EC 2.7.1.48), encoded by ial:IALB_0134 or cdc:CD196_0498.
- ATP + H+ + UMP ⇌ ADP + UDP in the cytosol. Ump Kinase (EC 2.7.4.14, 2.7.4.22, 2.7.4.4), encoded by cdf:CD630_21380 or cdc:CD196_1736.
- dATP + Cytidine ⇌ CMP + H+ + dADP in the cytosol. dATP:cytidine 5'-phosphotransferase (EC 2.7.1.48), encoded by ial:IALB_0134 or cdc:CD196_0498.
- TTP + Cytidine ⇌ dTDP + CMP + H+ in the cytosol. dTTP:cytidine 5'-phosphotransferase (EC 2.7.1.48), encoded by ial:IALB_0134 or cdc:CD196_0498.
- ATP + H+ + dTMP ⇌ ADP + dTDP in the cytosol. Thymidylate Kinase (EC 2.7.4.12, 2.7.4.13, 2.7.4.9), encoded by cdf:CD630_35500.
- dCTP + Cytidine ⇌ dCDP + CMP + H+ in the cytosol. dCTP:cytidine 5'-phosphotransferase (EC 2.7.1.48), encoded by ial:IALB_0134 or cdc:CD196_0498.
- ATP + H+ + dCMP ⇌ ADP + dCDP in the cytosol. Cytidylate Kinase (EC 2.7.4.14, 2.7.4.25), encoded by cdc:CD196_1736.
- dGTP + Cytidine ⇌ CMP + H+ + dGDP in the cytosol. dGTP:cytidine 5'-phosphotransferase (EC 2.7.1.48), encoded by ial:IALB_0134 or cdc:CD196_0498.
- dUTP + Cytidine ⇌ CMP + H+ + dUDP in the cytosol. dUTP:cytidine 5'-phosphotransferase (EC 2.7.1.48), encoded by ial:IALB_0134 or cdc:CD196_0498.
- Phosphate + Uridine ⇌ Uracil + Ribose 1-phosphate in the cytosol. Uridine:Phosphate Alpha-D-Ribosyltransferase (EC 2.4.2.2, 2.4.2.3), encoded by cdc:CD196_1085 or cdf:CD630_16600.
- Deoxyuridine + Phosphate ⇌ Uracil + deoxyribose-1-phosphate in the cytosol. deoxyuridine:orthophosphate 2-deoxy-D-ribosyltransferase (EC 2.4.2.1, 2.4.2.23, 2.4.2.3), encoded by cdc:CD196_1084 or ols:Olsu_1422 or cdc:CD196_1085.
- Phosphate + Thymidine ⇌ Thymine + deoxyribose-1-phosphate in the cytosol. Thymidine:Phosphate Deoxy-Alpha-D-Ribosyltransferase (EC 2.4.2.2, 2.4.2.4), encoded by cdc:CD196_1085 or cdf:CD630_16600.
- 5-Methylcytosine + H2O + H+ ⇌ Thymine + NH3 in the cytosol. 5-Methylcytosine aminohydrolase (EC 3.5.4.1), encoded by loki:Lokiarch_40350.
- Cytosine + Ribose 1-phosphate → Phosphate + Cytidine in the cytosol. Cytidine:orthophosphate alpha-D-ribosyltransferase (EC 2.4.2.2), encoded by cdc:CD196_1085 or cdf:CD630_16600.
- UTP + Cytidine ⇌ UDP + CMP + H+ in the cytosol. UTP:cytidine 5'-phosphotransferase (EC 2.7.1.48), encoded by ial:IALB_0134 or cdc:CD196_0498.
- ATP + Cytidine ⇌ ADP + CMP + H+ in the cytosol. ATP:cytidine 5'-phosphotransferase (EC 2.7.1.-, 2.7.1.213, 2.7.1.48), encoded by ial:IALB_0134 or cdc:CD196_0498.
- GTP + Cytidine ⇌ GDP + CMP + H+ in the cytosol. GTP:cytidine 5'-phosphotransferase (EC 2.7.1.-, 2.7.1.48), encoded by ial:IALB_0134 or cdc:CD196_0498.
- NAD + S-Dihydroorotate ⇌ NADH + H+ + Orotate in the cytosol. (S)-Dihydroorotate:Nad+ Oxidoreductase (EC 1.3.1.14, 1.3.3.2), encoded by abi:Aboo_0832 or cdf:CD630_01860 or tsu:Tresu_2513 or roc:HF520_15120.
- dCMP + H2O → Phosphate + Deoxycytidine in the cytosol. 5'-Nucleotidase (Dcmp) (EC 3.1.3.-, 3.1.3.5), encoded by cdc:CD196_2377 or caqu:CAQU_08040 or tco:Theco_1499 or cck:Ccar_23420.
- Deoxycytidine + H2O + H+ ⇌ NH3 + Deoxyuridine in the cytosol. Deoxycytidine aminohydrolase (EC 3.5.4.14, 3.5.4.5), encoded by cdc:CD196_0730 or cdf:CD630_24380.
- CMP + H2O → Phosphate + Cytidine in the cytosol. Cytidine-5'-Monophosphate Phosphohydrolase (EC 3.1.3.5, 3.1.3.91), encoded by cdc:CD196_2377 or caqu:CAQU_08040 or tco:Theco_1499 or cck:Ccar_23420.
- trdox + NADPH + H+ ⇌ trdrd + NADP in the cytosol. Thioredoxin Reductase (Nadph) (EC 1.6.4.5, 1.8.1.9), encoded by mkr:MKOR_10210 or mcht:MCHIJ_41150 or cdf:CD630_23560 or pdc:CDIF630_01876 or chy:CHY_0560 or cdf:CD630_21170.
- H2O + 2 ATP + L-Glutamine + H2CO3 → Carbamoylphosphate + 2 ADP + Phosphate + L-Glutamate + 2 H+ in the cytosol. CARBPSYN-RXN (EC 6.3.5.5), encoded by cdc:CD196_3382 or cdc:CD196_3383 or cdf:CD630_35890 or cdf:CD630_35880 or ctc:CTC_01706 or haxi:HAALTHF_04080n.
- 2',3'-Cyclic UMP + H2O ⇌ 3'-UMP + H+ in the cytosol. 2',3'-Cyclic UMP 3'-nucleotidohydrolase (EC 3.1.4.16), encoded by psor:RSJ16_04585 or psor:RSJ16_04590 or cck:Ccar_23420.
- H2O + 3'-UMP → Phosphate + Uridine in the cytosol. 3'-nucleotidase (3'-UMP) (EC 3.1.3.6), encoded by psor:RSJ16_04585 or psor:RSJ16_04590 or cck:Ccar_23420.
- 2',3'-Cyclic CMP + H2O ⇌ 3'-CMP + H+ in the cytosol. 2',3'-Cyclic CMP 3'-nucleotidohydrolase (EC 3.1.4.16), encoded by psor:RSJ16_04585 or psor:RSJ16_04590 or cck:Ccar_23420.
- H2O + 3'-CMP → Phosphate + Cytidine in the cytosol. 3'-nucleotidase (3'-cMP) (EC 3.1.3.6), encoded by psor:RSJ16_04585 or psor:RSJ16_04590 or cck:Ccar_23420.
- H2O + dUTP → PPi + 2 H+ + dUMP in the cytosol. Dutp Pyrophosphatase (EC 3.6.1.19, 3.6.1.23), encoded by cst:CLOST_0588 or ntr:B0W44_04475 or cdf:CD630_24030 or fat:DVK85_12320.
- dUMP + H2O → Phosphate + Deoxyuridine in the cytosol. 5'-Nucleotidase (Dump) (EC 3.1.3.5), encoded by cdc:CD196_2377 or caqu:CAQU_08040 or tco:Theco_1499 or cck:Ccar_23420.
- 5-10-Methylenetetrahydrofolate + dUMP + FADH2 ⇌ FAD + Tetrahydrofolate + dTMP in the cytosol. 5,10-Methylenetetrahydrofolate,Nadph:Dump C-Methyltransferase (EC 2.1.1.148), encoded by cdf:CD630_00540.
- dTMP + H2O → Thymidine + Phosphate in the cytosol. 5'-nucleotidase (dTMP) (EC 3.1.3.35, 3.1.3.5), encoded by cdc:CD196_2377 or caqu:CAQU_08040 or tco:Theco_1499 or cck:Ccar_23420.
- 5-10-Methylenetetrahydrofolate + dUMP → dTMP + Dihydrofolate in the cytosol. 5,10-Methylenetetrahydrofolate:dUMP C-methyltransferase (EC 2.1.1.45), encoded by cdc:CD196_0055.
- H2O + H+ + dCMP ⇌ NH3 + dUMP in the cytosol. Dcmp Aminohydrolase (EC 3.5.4.12), encoded by cdf:CD630_34770 or cdf:CD630_18990.
- UppppU + H2O → UTP + H+ + UMP in the cytosol. P1,P4-Bis(5'-Uridyl)-Tetraphosphate Uridylohydrolase (EC 3.6.1.17), encoded by tth:TT_C1859.
- H2O + ATP + L-Glutamine + UTP → ADP + Phosphate + L-Glutamate + CTP + 2 H+ in the cytosol. CTP synthase (EC 6.3.4.2), encoded by hhm:BN341_18130.
- ATP + NH3 + UTP → ADP + Phosphate + CTP + 2 H+ in the cytosol. Utp:Ammonia Ligase (Adp-Forming) (EC 6.3.4.2), encoded by hhm:BN341_18130.
- Hydrouracil + H2O ⇌ 3-Ureidopropanoate + H+ in the cytosol. Dihydropyrimidinase (EC 3.5.2.2), encoded by cdc:CD196_1947 or cdf:CD630_31780.
- H2O + 2 H+ + 3-Ureidopropanoate → CO2 + NH3 + beta-Alanine in the cytosol. Beta-ureidopropionase (EC 3.5.1.6), encoded by rge:RGE_10000.
- Dihydrothymine + H2O ⇌ 3-Ureidoisobutyrate + H+ in the cytosol. 5,6-Dihydrothymine amidohydrolase (EC 3.5.2.2), encoded by cdc:CD196_1947 or cdf:CD630_31780.
- H2O + 2 H+ + 3-Ureidoisobutyrate → L-3-Amino-isobutyrate + CO2 + NH3 in the cytosol. 3-Ureidoisobutyrate amidohydrolase (EC 3.5.1.6), encoded by rge:RGE_10000.
- H+ + Orotidylic acid → CO2 + UMP in the cytosol. ODCase (EC 4.1.1.23), encoded by cdc:CD196_3384.
- Hydracrylic acid + NADP ⇌ NADPH + H+ + 3-Oxopropanoate in the cytosol. 3-Hydroxypropionate:Nadp+ Oxidoreductase (EC 1.1.1.-, 1.1.1.298), encoded by ccun:CCUN_0826.
- H2O + H+ + Cytosine → NH3 + Uracil in the cytosol. Cytosine aminohydrolase (EC 3.5.4.1), encoded by loki:Lokiarch_40350.
- ATP + CMP + H+ ⇌ ADP + CDP in the cytosol. Cytidylate Kinase (EC 2.7.4.14, 2.7.4.25), encoded by cdc:CD196_1736.

Genes: ful:C4N20_09200, cdc:CD196_3456, cdc:CD196_1398, cdc:CD196_1084, ols:Olsu_1422, cdc:CD196_1085, cdc:CD196_0730, cdf:CD630_24380, cdc:CD196_2377, caqu:CAQU_08040, tco:Theco_1499, cck:Ccar_23420, mkr:MKOR_10210, mcht:MCHIJ_41150, cdf:CD630_23560, pdc:CDIF630_01876, chy:CHY_0560, cdf:CD630_21170, cdf:CD630_01870, cdc:CD196_3382, cdc:CD196_3383, cdf:CD630_35890, cdf:CD630_35880, ctc:CTC_01706, haxi:HAALTHF_04080n, ial:IALB_0134, cdc:CD196_0498, psor:RSJ16_04585, psor:RSJ16_04590, cdf:CD630_25950, cdf:CD630_34790, cst:CLOST_0588, ntr:B0W44_04475, cdf:CD630_24030, fat:DVK85_12320, cdf:CD630_21380, cdc:CD196_1736, cdf:CD630_00540, cdc:CD196_0055, cdc:CD196_1941, tth:TT_C1859, abi:Aboo_0832, cdf:CD630_01860, tsu:Tresu_2513, roc:HF520_15120, cdc:CD196_1947, cdf:CD630_31780, cdf:CD630_34770, cdf:CD630_18990, cdf:CD630_16600, hhm:BN341_18130, cdc:CD196_3384, cdf:CD630_35500, ccun:CCUN_0826, loki:Lokiarch_40350, rge:RGE_10000

Subsystem: Pyrimidine metabolism